One subsystem of SRR9275362.asm1 (Gibbons-Lab/2021_microbiome_course_data), a genome-scale metabolic model of an organism or community that the file does not name: 8 reactions and 6 genes.
The model file names no subsystems; reactions are grouped by the subsystem or pathway that their identifiers have in BiGG, VMH, KEGG or MetaCyc, so a group may be only a fragment of its pathway.

- Allantoin + H2O → Allantoate + H+ in the cytosol. Allantoinase (EC 3.5.2.5), encoded by k141_21_125 or k141_3_11.
- CO2 + H2O ⇌ Carbonic acid in the cytosol. Carboxylic acid dissociation, encoded by k141_17_246.
- 5 H+ + 3 NADPH + Nitrite → 2 H2O + 3 NADP+ + Ammonium in the cytosol. Nitrite Reductase (NADPH) (EC 1.7.1.4), no gene assigned.
- H2O + 2 H+ + (-)-Ureidoglycolate → CO2 + Glyoxylate + 2 Ammonium in the cytosol. Ureidoglycolate hydrolase (EC 3.5.1.116, 3.5.3.19), no gene assigned.
- ATP + Bicarbonate + Urea ⇌ ADP + Allophanate + H+ + Phosphate in the cytosol. Urea carboxylase (EC 6.3.4.6), no gene assigned.
- Allophanate + H2O + 3 H+ → 2 CO2 + 2 Ammonium in the cytosol. Allophanate hydrolase (EC 3.5.1.54), encoded by k141_17_190.
- L-Glutamate + H2O + NAD+ ⇌ 2-Oxoglutarate + 2 H+ + NADH + Ammonia in the cytosol. Glutamate dehydrogenase (NAD) (EC 1.4.1.2, 1.4.1.3, 1.4.1.4), encoded by k141_17_250.
- 2-Oxoglutarate + 2 Reduced ferredoxin + L-Glutamine + 2 H+ → 2 Oxidized ferredoxin + 2 L-Glutamate in the cytosol. L-glutamate ferredoxin oxidoreductase (EC 1.4.7.1), encoded by k141_21_193.

Genes: k141_21_125, k141_3_11, k141_17_190, k141_17_250, k141_21_193, k141_17_246

Subsystem: Nitrogen metabolism